One subsystem of KBase model GCF_000513295.1, a genome-scale metabolic model of Magnetospirillum gryphiswaldense MSR-1 v2: 3 reactions and 5 genes.
The model file names no subsystems; reactions are grouped by the subsystem or pathway that their identifiers have in BiGG, VMH, KEGG or MetaCyc, so a group may be only a fragment of its pathway.

- ATP + D-fructose-6-phosphate <-> ADP + H+ + D-fructose-1,6-bisphosphate in the cytosol. ATP:D-fructose-6-phosphate 1-phosphotransferase (EC 2.7.1.11), encoded by MGMSR_RS07150. KEGG R00756.
- H2O + D-fructose-1,6-bisphosphate -> Phosphate + D-fructose-6-phosphate in the cytosol. D-Fructose-1,6-bisphosphate 1-phosphohydrolase (EC 3.1.3.11), encoded by (MGMSR_RS20135 and MGMSR_RS19560) or MGMSR_RS05130. KEGG R00762.
- D-fructose-1,6-bisphosphate <-> Glycerone-phosphate + Glyceraldehyde3-phosphate in the cytosol. D-fructose-1,6-bisphosphate D-glyceraldehyde-3-phosphate-lyase (glycerone-phosphate-forming) (EC 4.1.2.13), encoded by MGMSR_RS20120. KEGG R01068.

Subsystem: Methane metabolism